Reactions with no subsystem in an organism or community that the file does not name
Subsystem of bin77.mdl (vicru93/Community-scale-metabolic-modelling-in-AD), a genome-scale metabolic model of an organism or community that the file does not name. It holds 74 reactions and 230 genes.

1. isohexadecanoyl-phosphatidate cytidylyltransferase, EC 2.7.7.41
   CTP + 1,2-diisohexadecanoyl-sn-glycerol 3-phosphate -> PPi + H+ + CDP-1,2-diisohexadecanoylglycerol  (cytosol)
   Genes: bin77.fa_assembly.RAST.CDS.750_mRNA and bin77.fa_assembly.RAST.CDS.750
   MetaNetX MNXR136221

2. isohexadecanoyl-CDPdiacylglycerol:sn-glycerol-3-phosphate 3-phosphatidyltransferase, EC 2.7.8.5
   Glycerol-3-phosphate + CDP-1,2-diisohexadecanoylglycerol <-> CMP + Diisohexadecanoylphosphatidylglycerophosphate  (cytosol)
   Genes: bin77.fa_assembly.RAST.CDS.881_mRNA and bin77.fa_assembly.RAST.CDS.881
   MetaNetX MNXR136260

3. stearyl-ACP:[acyl-carrier-protein] transferase, EC 2.3.1.3
   CoA + H+ + Octodecanoyl-ACP <-> strcoa + ACP  (cytosol)
   Genes: bin77.fa_assembly.RAST.CDS.1200_mRNA and bin77.fa_assembly.RAST.CDS.1200
   MetaNetX MNXR134954

4. [Acyl-carrier-protein] acetyltransferase
   Myristoyl-CoA + ACP -> CoA + Myristoyl-ACP  (cytosol)
   MetaNetX MNXR123649

5. Myristoyl-[acyl-carrier protein] synthase
   NAD + Myristoyl-ACP -> Tetradecenoyl-ACP + NADH + 2 H+  (cytosol)
   MetaNetX MNXR137765

6. (3R)-3-Hydroxypalmitoyl-[acyl-carrier-protein] hydro-lyase
   H2O + Tetradecenoyl-ACP -> HMA  (cytosol)
   MetaNetX MNXR137762

7. GramNegativeBiomass
   0.0121667 DNA + 0.544167 Protein + 0.191167 mRNA + 0.00160004 CoA + 0.00160004 ACP + 0.00160004 NAD + 0.00160004 NADP + 0.00160004 K+ + 0.00160004 Mg + 0.00160004 fe3 + 0.00160004 Ca2+ + 0.00160004 Cl- + 0.00160004 Co2+ + 0.00160004 Cu2+ + 0.00160004 FAD + 0.00160004 Fe2+ + 0.00160004 Mn2+ + 0.00160004 Sulfate + 0.00160004 Zn2+ + 0.00160004 Pyridoxal phosphate + 0.00160004 Riboflavin + 0.00160004 S-Adenosyl-L-methionine + 0.00160004 10-Formyltetrahydrofolate + 0.00160004 Tetrahydrofolate + 0.00160004 5-Methyltetrahydrofolate + 0.00160004 GSH + 0.00160004 Heme + 0.00160004 Siroheme + 0.00160004 Spermidine + 0.00160004 Putrescine + 0.00160004 TPP + 0.00160004 Ubiquinone-8 + 0.00160004 2-Demethylmenaquinone 8 + 0.00160004 Menaquinone 8 + 0.00160004 Calomide + 0.0248035 Stearoylcardiolipin (B. subtilis) + 0.0248035 Phosphatidylglycerol dioctadecanoyl + 0.0248035 phosphatidylethanolamine dioctadecanoyl + 0.0320793 Lauroyl-KDO2-lipid IV(A) + 0.0320793 Bactoprenyl diphosphate + 0.0320793 Peptidoglycan polymer (n subunits) + 40 ATP + 40 H2O -> 0.00160004 apo-ACP + 39.9984 Phosphate + 0.00160004 Dimethylbenzimidazole + 0.00160004 Cobinamide + 0.0320793 Peptidoglycan polymer (n-1 subunits) + 40 ADP + 40 H+ + Biomass  (cytosol)

8. Peptidoglycan subunit synthesis
   Undecaprenyl-diphospho-N-acetylmuramoyl--N-acetylglucosamine-L-ala-D-glu-meso-2-6-diaminopimeloyl-D-ala-D-ala + Peptidoglycan polymer (n-1 subunits) <-> Bactoprenyl diphosphate + Peptidoglycan polymer (n subunits)  (cytosol)
   Genes: bin77.fa_assembly.RAST.CDS.1220 and bin77.fa_assembly.RAST.CDS.875
   MetaNetX MNXR136199

9. Gly-Phe aminopeptidase, EC 3.4.11.2
   H2O + Gly-Phe <-> Glycine + L-Phenylalanine  (cytosol)
   Genes: (bin77.fa_assembly.RAST.CDS.1336 and bin77.fa_assembly.RAST.CDS.1336_mRNA) or (bin77.fa_assembly.RAST.CDS.1081_mRNA and bin77.fa_assembly.RAST.CDS.1081)
   MetaNetX MNXR100357

10. aminopeptidase, EC 3.4.13.18
   H2O + L-alanylglycine <-> Glycine + L-Alanine  (cytosol)
   Genes: (bin77.fa_assembly.RAST.CDS.1336 and bin77.fa_assembly.RAST.CDS.1336_mRNA) or (bin77.fa_assembly.RAST.CDS.1081_mRNA and bin77.fa_assembly.RAST.CDS.1081)
   Rhea 36468; MetaNetX MNXR123346

11. Gly-Try aminopeptidase, EC 3.4.11.2
   H2O + Gly-Tyr <-> Glycine + L-Tyrosine  (cytosol)
   Genes: (bin77.fa_assembly.RAST.CDS.1336 and bin77.fa_assembly.RAST.CDS.1336_mRNA) or (bin77.fa_assembly.RAST.CDS.1081_mRNA and bin77.fa_assembly.RAST.CDS.1081)
   MetaNetX MNXR129847

12. aminopeptidase, EC 3.4.13.18
   H2O + Gly-Gln <-> Glycine + L-Glutamine  (cytosol)
   Genes: (bin77.fa_assembly.RAST.CDS.1336 and bin77.fa_assembly.RAST.CDS.1336_mRNA) or (bin77.fa_assembly.RAST.CDS.1081_mRNA and bin77.fa_assembly.RAST.CDS.1081)
   Rhea 37316; MetaNetX MNXR123351

13. Gly-Cys aminopeptidase, EC 3.4.11.2
   H2O + Gly-Cys <-> Glycine + L-Cysteine  (cytosol)
   Genes: (bin77.fa_assembly.RAST.CDS.1336 and bin77.fa_assembly.RAST.CDS.1336_mRNA) or (bin77.fa_assembly.RAST.CDS.1081_mRNA and bin77.fa_assembly.RAST.CDS.1081)
   MetaNetX MNXR137157

14. Protein synthesis (B. subtilis)
   0.388589 L-Glutamate + 27.685 H2O + 35.595 ATP + 0.904338 Glycine + 0.759012 L-Alanine + 0.506271 L-Lysine + 0.356206 L-Aspartate + 0.437557 L-Arginine + 0.388589 L-Glutamine + 0.318295 L-Serine + 0.226677 L-Methionine + 0.0837204 L-Tryptophan + 0.274066 L-Phenylalanine + 0.21404 L-Tyrosine + 0.135058 L-Cysteine + 0.665814 L-Leucine + 0.140587 L-Histidine + 0.326983 L-Proline + 0.356206 L-Asparagine + 0.624744 L-Valine + 0.374372 L-Threonine + 0.428869 L-Isoleucine -> Protein + 35.595 ADP + 35.595 Phosphate + 35.595 H+  (cytosol)
   Genes: bin77.fa_assembly.RAST.CDS.1315_mRNA and bin77.fa_assembly.RAST.CDS.731 and bin77.fa_assembly.RAST.CDS.745 and bin77.fa_assembly.RAST.CDS.1303 and bin77.fa_assembly.RAST.CDS.1322_mRNA and bin77.fa_assembly.RAST.CDS.1133 and bin77.fa_assembly.RAST.CDS.1316_mRNA and bin77.fa_assembly.RAST.CDS.1321_mRNA and bin77.fa_assembly.RAST.CDS.1319_mRNA and bin77.fa_assembly.RAST.CDS.1327 and bin77.fa_assembly.RAST.CDS.1330_mRNA and bin77.fa_assembly.RAST.CDS.1342 and bin77.fa_assembly.RAST.CDS.1325_mRNA and bin77.fa_assembly.RAST.CDS.1318_mRNA and bin77.fa_assembly.RAST.CDS.800 and bin77.fa_assembly.RAST.CDS.1489 and bin77.fa_assembly.RAST.CDS.1663 and bin77.fa_assembly.RAST.CDS.1131 and bin77.fa_assembly.RAST.CDS.1324_mRNA and bin77.fa_assembly.RAST.CDS.1314_mRNA and bin77.fa_assembly.RAST.CDS.49 and bin77.fa_assembly.RAST.CDS.1340_mRNA and bin77.fa_assembly.RAST.CDS.803_mRNA and bin77.fa_assembly.RAST.CDS.1534 and bin77.fa_assembly.RAST.CDS.324_mRNA and bin77.fa_assembly.RAST.CDS.1314 and bin77.fa_assembly.RAST.CDS.1326 and bin77.fa_assembly.RAST.CDS.1320 and bin77.fa_assembly.RAST.CDS.1321 and bin77.fa_assembly.RAST.CDS.1303_mRNA and bin77.fa_assembly.RAST.CDS.1333 and bin77.fa_assembly.RAST.CDS.1325 and bin77.fa_assembly.RAST.CDS.853_mRNA and bin77.fa_assembly.RAST.CDS.1640 and bin77.fa_assembly.RAST.CDS.745_mRNA and bin77.fa_assembly.RAST.CDS.465 and bin77.fa_assembly.RAST.CDS.47 and bin77.fa_assembly.RAST.CDS.1494 and bin77.fa_assembly.RAST.CDS.1117 and bin77.fa_assembly.RAST.CDS.802 and bin77.fa_assembly.RAST.CDS.366_mRNA and bin77.fa_assembly.RAST.CDS.1330 and bin77.fa_assembly.RAST.CDS.1118 and bin77.fa_assembly.RAST.CDS.982_mRNA and bin77.fa_assembly.RAST.CDS.49_mRNA and bin77.fa_assembly.RAST.CDS.97 and bin77.fa_assembly.RAST.CDS.95 and bin77.fa_assembly.RAST.CDS.1302 and bin77.fa_assembly.RAST.CDS.1302_mRNA and bin77.fa_assembly.RAST.CDS.1329_mRNA and bin77.fa_assembly.RAST.CDS.8_mRNA and bin77.fa_assembly.RAST.CDS.1328 and bin77.fa_assembly.RAST.CDS.1329 and bin77.fa_assembly.RAST.CDS.1310 and bin77.fa_assembly.RAST.CDS.1339 and bin77.fa_assembly.RAST.CDS.982 and bin77.fa_assembly.RAST.CDS.1133_mRNA and bin77.fa_assembly.RAST.CDS.1332 and bin77.fa_assembly.RAST.CDS.1309 and bin77.fa_assembly.RAST.CDS.324 and bin77.fa_assembly.RAST.CDS.737 and bin77.fa_assembly.RAST.CDS.1804 and bin77.fa_assembly.RAST.CDS.954_mRNA and bin77.fa_assembly.RAST.CDS.366 and bin77.fa_assembly.RAST.CDS.367_mRNA and bin77.fa_assembly.RAST.CDS.1799_mRNA and bin77.fa_assembly.RAST.CDS.954 and bin77.fa_assembly.RAST.CDS.737_mRNA and bin77.fa_assembly.RAST.CDS.1118_mRNA and bin77.fa_assembly.RAST.CDS.8 and bin77.fa_assembly.RAST.CDS.1301_mRNA and bin77.fa_assembly.RAST.CDS.1318 and bin77.fa_assembly.RAST.CDS.1322 and bin77.fa_assembly.RAST.CDS.1315 and bin77.fa_assembly.RAST.CDS.1804_mRNA and bin77.fa_assembly.RAST.CDS.1304_mRNA and bin77.fa_assembly.RAST.CDS.1324 and bin77.fa_assembly.RAST.CDS.971 and bin77.fa_assembly.RAST.CDS.1534_mRNA and bin77.fa_assembly.RAST.CDS.1218_mRNA and bin77.fa_assembly.RAST.CDS.1320_mRNA and bin77.fa_assembly.RAST.CDS.864 and bin77.fa_assembly.RAST.CDS.1339_mRNA and bin77.fa_assembly.RAST.CDS.79_mRNA and bin77.fa_assembly.RAST.CDS.1332_mRNA and bin77.fa_assembly.RAST.CDS.1799 and bin77.fa_assembly.RAST.CDS.1791 and bin77.fa_assembly.RAST.CDS.1323_mRNA and bin77.fa_assembly.RAST.CDS.1327_mRNA and bin77.fa_assembly.RAST.CDS.1982_mRNA and bin77.fa_assembly.RAST.CDS.1488_mRNA and bin77.fa_assembly.RAST.CDS.1663_mRNA and bin77.fa_assembly.RAST.CDS.1150_mRNA and bin77.fa_assembly.RAST.CDS.1326_mRNA and bin77.fa_assembly.RAST.CDS.1150 and bin77.fa_assembly.RAST.CDS.579_mRNA and bin77.fa_assembly.RAST.CDS.1982 and bin77.fa_assembly.RAST.CDS.731_mRNA and bin77.fa_assembly.RAST.CDS.971_mRNA and bin77.fa_assembly.RAST.CDS.1218 and bin77.fa_assembly.RAST.CDS.1323 and bin77.fa_assembly.RAST.CDS.1317_mRNA and bin77.fa_assembly.RAST.CDS.1309_mRNA and bin77.fa_assembly.RAST.CDS.803 and bin77.fa_assembly.RAST.CDS.1342_mRNA and bin77.fa_assembly.RAST.CDS.1488 and bin77.fa_assembly.RAST.CDS.367 and bin77.fa_assembly.RAST.CDS.43 and bin77.fa_assembly.RAST.CDS.43_mRNA and bin77.fa_assembly.RAST.CDS.1331_mRNA and bin77.fa_assembly.RAST.CDS.1317 and bin77.fa_assembly.RAST.CDS.864_mRNA and bin77.fa_assembly.RAST.CDS.1131_mRNA and bin77.fa_assembly.RAST.CDS.800_mRNA and bin77.fa_assembly.RAST.CDS.1117_mRNA and bin77.fa_assembly.RAST.CDS.1331 and bin77.fa_assembly.RAST.CDS.73 and bin77.fa_assembly.RAST.CDS.1791_mRNA and bin77.fa_assembly.RAST.CDS.1319 and bin77.fa_assembly.RAST.CDS.1142_mRNA and bin77.fa_assembly.RAST.CDS.1301 and bin77.fa_assembly.RAST.CDS.1338 and bin77.fa_assembly.RAST.CDS.579 and bin77.fa_assembly.RAST.CDS.464 and bin77.fa_assembly.RAST.CDS.1316 and bin77.fa_assembly.RAST.CDS.1304 and bin77.fa_assembly.RAST.CDS.1489_mRNA and bin77.fa_assembly.RAST.CDS.79 and bin77.fa_assembly.RAST.CDS.1310_mRNA and bin77.fa_assembly.RAST.CDS.73_mRNA and bin77.fa_assembly.RAST.CDS.1142 and bin77.fa_assembly.RAST.CDS.1333_mRNA and bin77.fa_assembly.RAST.CDS.1340 and bin77.fa_assembly.RAST.CDS.802_mRNA and bin77.fa_assembly.RAST.CDS.853 and bin77.fa_assembly.RAST.CDS.1805
   MetaNetX MNXR134852

15. Gly-Leu aminopeptidase, EC 3.4.11.2
   H2O + Gly-Leu <-> Glycine + L-Leucine  (cytosol)
   Genes: (bin77.fa_assembly.RAST.CDS.1336 and bin77.fa_assembly.RAST.CDS.1336_mRNA) or (bin77.fa_assembly.RAST.CDS.1081_mRNA and bin77.fa_assembly.RAST.CDS.1081)
   MetaNetX MNXR100349

16. aminopeptidase, EC 3.4.13.18
   H2O + Gly-Met <-> Glycine + L-Methionine  (cytosol)
   Genes: (bin77.fa_assembly.RAST.CDS.1336 and bin77.fa_assembly.RAST.CDS.1336_mRNA) or (bin77.fa_assembly.RAST.CDS.1081_mRNA and bin77.fa_assembly.RAST.CDS.1081)
   Rhea 37324; MetaNetX MNXR123343

17. methionyl aminopeptidase
   H2O + gly-asn-L <-> Glycine + L-Asparagine  (cytosol)
   Genes: (bin77.fa_assembly.RAST.CDS.1336 and bin77.fa_assembly.RAST.CDS.1336_mRNA) or (bin77.fa_assembly.RAST.CDS.1081_mRNA and bin77.fa_assembly.RAST.CDS.1081)
   MetaNetX MNXR137145

18. methionyl aminopeptidase
   H2O + H+ + met-L-ala-L <-> L-Alanine + L-Methionine  (cytosol)
   Genes: (bin77.fa_assembly.RAST.CDS.1336 and bin77.fa_assembly.RAST.CDS.1336_mRNA) or (bin77.fa_assembly.RAST.CDS.1081_mRNA and bin77.fa_assembly.RAST.CDS.1081)
   MetaNetX MNXR137141

19. methionyl aminopeptidase
   H2O + ala-L-Thr-L <-> L-Alanine + L-Threonine  (cytosol)
   Genes: (bin77.fa_assembly.RAST.CDS.1336 and bin77.fa_assembly.RAST.CDS.1336_mRNA) or (bin77.fa_assembly.RAST.CDS.1081_mRNA and bin77.fa_assembly.RAST.CDS.1081)
   MetaNetX MNXR137144

20. aminopeptidase, EC 3.4.13.18
   H2O + Ala-Gln <-> L-Alanine + L-Glutamine  (cytosol)
   Genes: bin77.fa_assembly.RAST.CDS.1081_mRNA and bin77.fa_assembly.RAST.CDS.1081
   Rhea 37276; MetaNetX MNXR123345

21. methionyl aminopeptidase
   H2O + ala-L-glu-L <-> L-Glutamate + L-Alanine  (cytosol)
   Genes: (bin77.fa_assembly.RAST.CDS.1336 and bin77.fa_assembly.RAST.CDS.1336_mRNA) or (bin77.fa_assembly.RAST.CDS.1081_mRNA and bin77.fa_assembly.RAST.CDS.1081)
   MetaNetX MNXR137143

22. 10-Formyltetrahydrofolate:L-glutamate ligase (ADP-forming), EC 6.3.2.17, 6.3.2.12
   ATP + L-Glutamate + 10-Formyltetrahydrofolate -> ADP + Phosphate + H+ + 10-Formyl-THF-L-glutamate  (cytosol)
   Genes: bin77.fa_assembly.RAST.CDS.1237
   KEGG R01654; MetaNetX MNXR141897, MNXR139056

23. aminopeptidase, EC 3.4.13.18
   H2O + ala-L-asp-L <-> L-Alanine + L-Aspartate  (cytosol)
   Genes: (bin77.fa_assembly.RAST.CDS.1336 and bin77.fa_assembly.RAST.CDS.1336_mRNA) or (bin77.fa_assembly.RAST.CDS.1081_mRNA and bin77.fa_assembly.RAST.CDS.1081)
   Rhea 37268; MetaNetX MNXR123344

24. aminopeptidase, EC 3.4.13.18
   H2O + Ala-His <-> L-Alanine + L-Histidine  (cytosol)
   Genes: (bin77.fa_assembly.RAST.CDS.1336 and bin77.fa_assembly.RAST.CDS.1336_mRNA) or (bin77.fa_assembly.RAST.CDS.1081_mRNA and bin77.fa_assembly.RAST.CDS.1081)
   Rhea 37284; MetaNetX MNXR142490, MNXR123347

25. UTP:pyruvate 2-O-phosphotransferase, EC 2.7.1.40
   Pyruvate + UTP -> UDP + Phosphoenolpyruvate + H+  (cytosol)
   Genes: bin77.fa_assembly.RAST.CDS.1474_mRNA and bin77.fa_assembly.RAST.CDS.1474
   Rhea 56951; KEGG R00659; MetaNetX MNXR103372

26. NAD kinase (dTTP), EC 2.7.1.23
   NAD + TTP -> NADP + H+ + dTDP  (cytosol)
   Genes: bin77.fa_assembly.RAST.CDS.1808_mRNA and bin77.fa_assembly.RAST.CDS.1808
   MetaNetX MNXR142368

27. palmitoyl-lipoteichoic acid synthesis (n=24), linked, N-acetylglucosamine substituted, EC 2.7.8.-
   24 UDP-N-acetylglucosamine + Palmitoyllipoteichoic acid (n=24), linked, unsubstituted <-> 24 UDP + Palmitoyllipoteichoic acid (n=24), linked, N-acetyl-D-glucosamine  (cytosol)
   Genes: bin77.fa_assembly.RAST.CDS.1500 and bin77.fa_assembly.RAST.CDS.1500_mRNA
   MetaNetX MNXR136303

28. methionyl aminopeptidase
   H2O + gly-pro-L -> Glycine + L-Proline  (cytosol)
   Genes: (bin77.fa_assembly.RAST.CDS.1336 and bin77.fa_assembly.RAST.CDS.1336_mRNA) or (bin77.fa_assembly.RAST.CDS.1081_mRNA and bin77.fa_assembly.RAST.CDS.1081)
   MetaNetX MNXR137142

29. isotetradecanoyl-phosphatidate cytidylyltransferase, EC 2.7.7.41
   CTP + 1,2-diisotetradecanoyl-sn-glycerol 3-phosphate -> PPi + H+ + CDP-1,2-diisotetradecanoylglycerol  (cytosol)
   Genes: bin77.fa_assembly.RAST.CDS.750_mRNA and bin77.fa_assembly.RAST.CDS.750
   MetaNetX MNXR136218

30. isotetradecanoyl-CDPdiacylglycerol:sn-glycerol-3-phosphate 3-phosphatidyltransferase, EC 2.7.8.5
   Glycerol-3-phosphate + CDP-1,2-diisotetradecanoylglycerol <-> CMP + Diisotetradecanoylphosphatidylglycerophosphate  (cytosol)
   Genes: bin77.fa_assembly.RAST.CDS.881_mRNA and bin77.fa_assembly.RAST.CDS.881
   MetaNetX MNXR136257

31. anteisopentadecanoyl-lipoteichoic acid synthesis (n=24), linked, N-acetylglucosamine substituted, EC 2.7.8.-
   24 UDP-N-acetylglucosamine + Anteisopentadecanoyllipoteichoic acid (n=24), linked, unsubstituted <-> 24 UDP + Anteisopentadecanoyllipoteichoic acid (n=24), linked, N-acetyl-D-glucosamine  (cytosol)
   Genes: bin77.fa_assembly.RAST.CDS.1500 and bin77.fa_assembly.RAST.CDS.1500_mRNA
   MetaNetX MNXR136310

32. Isomaltose 6-alpha-D-glucanohydrolase, EC 3.2.1.10
   H2O + Brachiose -> 2 D-Glucose  (cytosol)
   Genes: bin77.fa_assembly.RAST.CDS.1658_mRNA and bin77.fa_assembly.RAST.CDS.1658 and bin77.fa_assembly.RAST.CDS.351 and bin77.fa_assembly.RAST.CDS.351_mRNA
   MetaNetX MNXR101625

33. beta-glucosidase (methyl-alpha-D-glucoside), EC 3.2.1.21
   H2O + alpha-Methyl-D-glucoside <-> D-Glucose + Methanol  (cytosol)
   Genes: bin77.fa_assembly.RAST.CDS.1392_mRNA and bin77.fa_assembly.RAST.CDS.1393 and bin77.fa_assembly.RAST.CDS.541 and bin77.fa_assembly.RAST.CDS.1265 and bin77.fa_assembly.RAST.CDS.541_mRNA and bin77.fa_assembly.RAST.CDS.1113_mRNA and bin77.fa_assembly.RAST.CDS.1392 and bin77.fa_assembly.RAST.CDS.1389 and bin77.fa_assembly.RAST.CDS.1265_mRNA and bin77.fa_assembly.RAST.CDS.1393_mRNA and bin77.fa_assembly.RAST.CDS.1389_mRNA and bin77.fa_assembly.RAST.CDS.1113
   MetaNetX MNXR96247

34. beta-glucosidase, EC 3.2.1.21
   H2O + beta-Methylglucoside <-> D-Glucose + Methanol  (cytosol)
   Genes: bin77.fa_assembly.RAST.CDS.1392_mRNA and bin77.fa_assembly.RAST.CDS.1393 and bin77.fa_assembly.RAST.CDS.541 and bin77.fa_assembly.RAST.CDS.1265 and bin77.fa_assembly.RAST.CDS.541_mRNA and bin77.fa_assembly.RAST.CDS.1113_mRNA and bin77.fa_assembly.RAST.CDS.1392 and bin77.fa_assembly.RAST.CDS.1389 and bin77.fa_assembly.RAST.CDS.1265_mRNA and bin77.fa_assembly.RAST.CDS.1393_mRNA and bin77.fa_assembly.RAST.CDS.1389_mRNA and bin77.fa_assembly.RAST.CDS.1113
   MetaNetX MNXR96248

35. aldehyde dehydrogenase (aminoacetaldehyde, NAD)
   H2O + NAD + Aminoacetaldehyde -> NADH + Glycine + 2 H+  (cytosol)
   Genes: bin77.fa_assembly.RAST.CDS.1700_mRNA and bin77.fa_assembly.RAST.CDS.1700
   Rhea 16186; MetaNetX MNXR95752

36. aminopeptidase, EC 3.4.13.18
   H2O + Ala-Leu -> L-Alanine + L-Leucine  (cytosol)
   Genes: (bin77.fa_assembly.RAST.CDS.1336 and bin77.fa_assembly.RAST.CDS.1336_mRNA) or (bin77.fa_assembly.RAST.CDS.1081_mRNA and bin77.fa_assembly.RAST.CDS.1081)
   Rhea 37292; MetaNetX MNXR123348

37. CTP:pyruvate 2-O-phosphotransferase, EC 2.7.1.40
   Pyruvate + CTP -> Phosphoenolpyruvate + H+ + CDP  (cytosol)
   Genes: bin77.fa_assembly.RAST.CDS.1474_mRNA and bin77.fa_assembly.RAST.CDS.1474
   Rhea 56955; KEGG R00572; MetaNetX MNXR103373

38. dTDP-6-deoxy-L-mannose:NADP+ 4-oxidoreductase, EC 1.1.1.133
   NADP + GDP-L-rhamnose <-> NADPH + H+ + GDP-4-oxo-L-rhamnose  (cytosol)
   Genes: bin77.fa_assembly.RAST.CDS.1539 and bin77.fa_assembly.RAST.CDS.1539_mRNA
   MetaNetX MNXR134473

39. anteisopentadecanoyl-phosphatidate cytidylyltransferase, EC 2.7.7.41
   CTP + 1,2-dianteisopentadecanoyl-sn-glycerol 3-phosphate -> PPi + H+ + CDP-1,2-dianteisopentadecanoylglycerol  (cytosol)
   Genes: bin77.fa_assembly.RAST.CDS.750_mRNA and bin77.fa_assembly.RAST.CDS.750
   MetaNetX MNXR136220

40. anteisopentadecanoyl-CDPdiacylglycerol:sn-glycerol-3-phosphate 3-phosphatidyltransferase, EC 2.7.8.5
   Glycerol-3-phosphate + CDP-1,2-dianteisopentadecanoylglycerol <-> CMP + Dianteisopentadecanoylphosphatidylglycerophosphate  (cytosol)
   Genes: bin77.fa_assembly.RAST.CDS.881_mRNA and bin77.fa_assembly.RAST.CDS.881
   MetaNetX MNXR136259

41. NADH:hydrogen-peroxide oxidoreductase, EC 1.11.1.1
   NADH + H2O2 + H+ -> 2 H2O + NAD  (cytosol)
   Genes: bin77.fa_assembly.RAST.CDS.1041_mRNA and bin77.fa_assembly.RAST.CDS.1041 and bin77.fa_assembly.RAST.CDS.1040_mRNA and bin77.fa_assembly.RAST.CDS.1040
   Rhea 18512; KEGG R00090; MetaNetX MNXR101879

42. Maltodextrin glucosidase (dextrin)
   5 H2O + Dextrin -> 6 D-Glucose  (cytosol)
   Genes: bin77.fa_assembly.RAST.CDS.1658_mRNA and bin77.fa_assembly.RAST.CDS.1658 and bin77.fa_assembly.RAST.CDS.351 and bin77.fa_assembly.RAST.CDS.351_mRNA
   MetaNetX MNXR136140

43. anteisoheptadecanoyl-phosphatidate cytidylyltransferase, EC 2.7.7.41
   CTP + 1,2-dianteisoheptadecanoyl-sn-glycerol 3-phosphate -> PPi + H+ + CDP-1,2-dianteisoheptadecanoylglycerol  (cytosol)
   Genes: bin77.fa_assembly.RAST.CDS.750_mRNA and bin77.fa_assembly.RAST.CDS.750
   MetaNetX MNXR136217

44. anteisoheptadecanoyl-CDPdiacylglycerol:sn-glycerol-3-phosphate 3-phosphatidyltransferase, EC 2.7.8.5
   Glycerol-3-phosphate + CDP-1,2-dianteisoheptadecanoylglycerol <-> CMP + Dianteisoheptadecanoylphosphatidylglycerophosphate  (cytosol)
   Genes: bin77.fa_assembly.RAST.CDS.881_mRNA and bin77.fa_assembly.RAST.CDS.881
   MetaNetX MNXR136256

45. 3-Oxooctodecanoyl-ACP:malonyl-[acyl-carrier-protein] C-acyltransferase (decarboxylating), EC 2.3.1.0
   hexadecanoyl-acp + Malonyl-acyl-carrierprotein- -> CO2 + ACP + 3-Oxooctodecanoyl-ACP  (cytosol)
   Genes: bin77.fa_assembly.RAST.CDS.757
   MetaNetX MNXR134955

46. isopentadecanoyl-lipoteichoic acid synthesis (n=24), linked, N-acetylglucosamine substituted, EC 2.7.8.-
   24 UDP-N-acetylglucosamine + Isopentadecanoyllipoteichoic acid (n=24), linked, unsubstituted <-> 24 UDP + Isopentadecanoyllipoteichoic acid (n=24), linked, N-acetyl-D-glucosamine  (cytosol)
   Genes: bin77.fa_assembly.RAST.CDS.1500 and bin77.fa_assembly.RAST.CDS.1500_mRNA
   MetaNetX MNXR136309

47. DNA synthesis
   0.516638 dATP + 0.516638 dGTP + 0.516638 dCTP + 0.516638 TTP -> DNA + 2.06655 PPi  (cytosol)
   Genes: bin77.fa_assembly.RAST.CDS.753_mRNA and bin77.fa_assembly.RAST.CDS.797 and bin77.fa_assembly.RAST.CDS.20 and bin77.fa_assembly.RAST.CDS.861_mRNA and bin77.fa_assembly.RAST.CDS.860 and bin77.fa_assembly.RAST.CDS.941_mRNA and bin77.fa_assembly.RAST.CDS.871 and bin77.fa_assembly.RAST.CDS.861 and bin77.fa_assembly.RAST.CDS.720 and bin77.fa_assembly.RAST.CDS.792 and bin77.fa_assembly.RAST.CDS.792_mRNA and bin77.fa_assembly.RAST.CDS.797_mRNA and bin77.fa_assembly.RAST.CDS.48_mRNA and bin77.fa_assembly.RAST.CDS.1448 and bin77.fa_assembly.RAST.CDS.857_mRNA and bin77.fa_assembly.RAST.CDS.753 and bin77.fa_assembly.RAST.CDS.720_mRNA and bin77.fa_assembly.RAST.CDS.856 and bin77.fa_assembly.RAST.CDS.1448_mRNA and bin77.fa_assembly.RAST.CDS.20_mRNA and bin77.fa_assembly.RAST.CDS.871_mRNA and bin77.fa_assembly.RAST.CDS.857 and bin77.fa_assembly.RAST.CDS.860_mRNA and bin77.fa_assembly.RAST.CDS.48 and bin77.fa_assembly.RAST.CDS.742 and bin77.fa_assembly.RAST.CDS.941 and bin77.fa_assembly.RAST.CDS.742_mRNA and bin77.fa_assembly.RAST.CDS.856_mRNA
   MetaNetX MNXR142134

48. stearoyl-lipoteichoic acid synthesis (n=24), linked, N-acetylglucosamine substituted, EC 2.7.8.-
   24 UDP-N-acetylglucosamine + Stearoyllipoteichoic acid (n=24), linked, unsubstituted <-> 24 UDP + Stearoyllipoteichoic acid (n=24), linked, N-acetyl-D-glucosamine  (cytosol)
   Genes: bin77.fa_assembly.RAST.CDS.1500 and bin77.fa_assembly.RAST.CDS.1500_mRNA
   MetaNetX MNXR136305

49. isopentadecanoyl-phosphatidate cytidylyltransferase, EC 2.7.7.41
   CTP + 1,2-diisopentadecanoyl-sn-glycerol 3-phosphate -> PPi + H+ + CDP-1,2-diisopentadecanoylglycerol  (cytosol)
   Genes: bin77.fa_assembly.RAST.CDS.750_mRNA and bin77.fa_assembly.RAST.CDS.750
   MetaNetX MNXR136219

50. isopentadecanoyl-CDPdiacylglycerol:sn-glycerol-3-phosphate 3-phosphatidyltransferase, EC 2.7.8.5
   Glycerol-3-phosphate + CDP-1,2-diisopentadecanoylglycerol <-> CMP + Diisopentadecanoylphosphatidylglycerophosphate  (cytosol)
   Genes: bin77.fa_assembly.RAST.CDS.881_mRNA and bin77.fa_assembly.RAST.CDS.881
   MetaNetX MNXR136258

51. isohexadecanoyl-lipoteichoic acid synthesis (n=24), linked, N-acetylglucosamine substituted, EC 2.7.8.-
   24 UDP-N-acetylglucosamine + Isohexadecanoyllipoteichoic acid (n=24), linked, unsubstituted <-> 24 UDP + Isohexadecanoyllipoteichoic acid (n=24), linked, N-acetyl-D-glucosamine  (cytosol)
   Genes: bin77.fa_assembly.RAST.CDS.1500 and bin77.fa_assembly.RAST.CDS.1500_mRNA
   MetaNetX MNXR136311

52. 1,4-alpha-glucan-branching enzyme
   Phosphate + Glycogen <-> Glucose-1-phosphate + glycogen(n-1)  (cytosol)
   Genes: bin77.fa_assembly.RAST.CDS.825 and bin77.fa_assembly.RAST.CDS.825_mRNA
   MetaNetX MNXR135018

53. mRNA synthesis
   0.524496 ATP + 0.644609 GTP + 0.400378 CTP + 0.432409 UTP -> mRNA + 2.00189 PPi  (cytosol)
   Genes: bin77.fa_assembly.RAST.CDS.726 and bin77.fa_assembly.RAST.CDS.852_mRNA and bin77.fa_assembly.RAST.CDS.726_mRNA and bin77.fa_assembly.RAST.CDS.586 and bin77.fa_assembly.RAST.CDS.1341_mRNA and bin77.fa_assembly.RAST.CDS.940 and bin77.fa_assembly.RAST.CDS.1307_mRNA and bin77.fa_assembly.RAST.CDS.586_mRNA and bin77.fa_assembly.RAST.CDS.1306 and bin77.fa_assembly.RAST.CDS.1341 and bin77.fa_assembly.RAST.CDS.1306_mRNA and bin77.fa_assembly.RAST.CDS.940_mRNA and bin77.fa_assembly.RAST.CDS.1307 and bin77.fa_assembly.RAST.CDS.852
   MetaNetX MNXR134851

54. myristoyl-lipoteichoic acid synthesis (n=24), linked, N-acetylglucosamine substituted, EC 2.7.8.-
   24 UDP-N-acetylglucosamine + Myristoyllipoteichoic acid (n=24), linked, unsubstituted <-> 24 UDP + Myristoyllipoteichoic acid (n=24), linked, N-acetyl-D-glucosamine  (cytosol)
   Genes: bin77.fa_assembly.RAST.CDS.1500 and bin77.fa_assembly.RAST.CDS.1500_mRNA
   MetaNetX MNXR136304

55. isoheptadecanoyl-phosphatidate cytidylyltransferase, EC 2.7.7.41
   CTP + 1,2-diisoheptadecanoyl-sn-glycerol 3-phosphate -> PPi + H+ + CDP-1,2-diisoheptadecanoylglycerol  (cytosol)
   Genes: bin77.fa_assembly.RAST.CDS.750_mRNA and bin77.fa_assembly.RAST.CDS.750
   MetaNetX MNXR136216

56. isoheptadecanoyl-CDPdiacylglycerol:sn-glycerol-3-phosphate 3-phosphatidyltransferase, EC 2.7.8.5
   Glycerol-3-phosphate + CDP-1,2-diisoheptadecanoylglycerol <-> CMP + Diisoheptadecanoylphosphatidylglycerophosphate  (cytosol)
   Genes: bin77.fa_assembly.RAST.CDS.881_mRNA and bin77.fa_assembly.RAST.CDS.881
   MetaNetX MNXR136255

57. isotetradecanoyl-lipoteichoic acid synthesis (n=24), linked, N-acetylglucosamine substituted, EC 2.7.8.-
   24 UDP-N-acetylglucosamine + Isotetradecanoyllipoteichoic acid (n=24), linked, unsubstituted <-> 24 UDP + Isotetradecanoyllipoteichoic acid (n=24), linked, N-acetyl-D-glucosamine  (cytosol)
   Genes: bin77.fa_assembly.RAST.CDS.1500 and bin77.fa_assembly.RAST.CDS.1500_mRNA
   MetaNetX MNXR136308

58. 4-(phosphonooxy)threonine:NAD oxidoreductase, EC 1.1.1.262
   NAD + 4-(Phosphonooxy)-threonine -> NADH + CO2 + 3-Amino-2-oxopropyl phosphate  (cytosol)
   Genes: bin77.fa_assembly.RAST.CDS.1168_mRNA and bin77.fa_assembly.RAST.CDS.1168
   Rhea 32278; KEGG R05837; MetaNetX MNXR109874

59. hydrogen:ferredoxin oxidoreductase, EC 1.12.7.2, 1.12.99.-
   2 H+ + 2 Reducedferredoxin <-> 2 Oxidizedferredoxin + H2  (cytosol)
   Genes: bin77.fa_assembly.RAST.CDS.1208 and bin77.fa_assembly.RAST.CDS.1208_mRNA
   KEGG R00019; MetaNetX MNXR100757

60. trans,trans,cis-geranylgeranyl-diphosphate:isopentenyl-diphosphategeranylgeranylcistransferase, EC 2.5.1.31, 2.5.1.-
   Isopentenyldiphosphate + trans,trans,cis-Geranylgeranyl diphosphate -> PPi + H+ + ditrans,dicis-Pentaprenyl diphosphate  (cytosol)
   Genes: bin77.fa_assembly.RAST.CDS.749_mRNA and bin77.fa_assembly.RAST.CDS.749
   KEGG R08748; MetaNetX MNXR112247

61. ditrans,dicis-pentaprenyl-diphosphate:isopentenyl-diphosphatepentaprenylcistransferase, EC 2.5.1.31, 2.5.1.-
   Isopentenyldiphosphate + ditrans,dicis-Pentaprenyl diphosphate -> PPi + H+ + ditrans,tricis-Hexaprenyl diphosphate  (cytosol)
   Genes: bin77.fa_assembly.RAST.CDS.749_mRNA and bin77.fa_assembly.RAST.CDS.749
   KEGG R08749; MetaNetX MNXR112248

62. ditrans,tricis-hexaprenyl-diphosphate:isopentenyl-diphosphatehexaprenylcistransferase, EC 2.5.1.31, 2.5.1.-
   Isopentenyldiphosphate + ditrans,tricis-Hexaprenyl diphosphate -> PPi + H+ + ditrans,tetracis-Heptaprenyl diphosphate  (cytosol)
   Genes: bin77.fa_assembly.RAST.CDS.749_mRNA and bin77.fa_assembly.RAST.CDS.749
   KEGG R08750; MetaNetX MNXR112249

63. ditrans,tetracis-heptaprenyl-diphosphate:isopentenyl-diphosphateheptaprenylcistransferase, EC 2.5.1.31, 2.5.1.-
   Isopentenyldiphosphate + ditrans,tetracis-Heptaprenyl diphosphate -> PPi + H+ + ditrans,pentacis-Octaprenyl diphosphate  (cytosol)
   Genes: bin77.fa_assembly.RAST.CDS.749_mRNA and bin77.fa_assembly.RAST.CDS.749
   KEGG R08751; MetaNetX MNXR112250

64. ditrans,pentacis-octaprenyl-diphosphate:isopentenyl-diphosphateoctaprenylcistransferase, EC 2.5.1.31, 2.5.1.-
   Isopentenyldiphosphate + ditrans,pentacis-Octaprenyl diphosphate -> PPi + H+ + ditrans,hexacis-Nonaprenyl diphosphate  (cytosol)
   Genes: bin77.fa_assembly.RAST.CDS.749_mRNA and bin77.fa_assembly.RAST.CDS.749
   KEGG R08752; MetaNetX MNXR112251

65. ditrans,hexacis-nonaprenyl-diphosphate:isopentenyl-diphosphatenonaprenylcistransferase, EC 2.5.1.31, 2.5.1.-
   Isopentenyldiphosphate + ditrans,hexacis-Nonaprenyl diphosphate -> PPi + H+ + all trans Decaprenyl diphosphate  (cytosol)
   Genes: bin77.fa_assembly.RAST.CDS.749_mRNA and bin77.fa_assembly.RAST.CDS.749
   KEGG R08753; MetaNetX MNXR139637, MNXR112252

66. di-trans,poly-cis-decaprenyl-diphosphate:isopentenyl-diphosphate undecaprenylcistransferase, EC 2.5.1.31, 2.5.1.-
   Isopentenyldiphosphate + all trans Decaprenyl diphosphate -> PPi + H+ + Bactoprenyl diphosphate  (cytosol)
   Genes: bin77.fa_assembly.RAST.CDS.749_mRNA and bin77.fa_assembly.RAST.CDS.749
   Rhea 18252; KEGG R07269; MetaNetX MNXR110952, MNXR139515

67. rxn04132
   H2O + 5-Hydroxyisourate -> CO2 + H+ + (R)-Allantoin  (cytosol)
   KEGG R06063; MetaNetX MNXR110012

68. rxn04133
   H2O + 5-Hydroxyisourate -> CO2 + H+ + Allantoin  (cytosol)
   KEGG R06064; MetaNetX MNXR110013, MNXR134600

69. RXN-13329
   NH3 + Glyoxalate -> H2O + Iminoglycine  (cytosol)
   Rhea 33348, 33350; KEGG R10245; MetaNetX MNXR113603

70. rxn12008, EC 2.5.1.-
   Isopentenyldiphosphate + all-trans-Heptaprenyl diphosphate -> Farnesylfarnesylgeraniol + PPi + H+  (cytosol)
   KEGG R05611; MetaNetX MNXR109713

71. stearoyl-cardiolipin synthase
   2 Phosphatidylglycerol dioctadecanoyl -> Glycerol + Stearoylcardiolipin (B. subtilis)  (cytosol)
   MetaNetX MNXR136332

72. (3R)-3-Hydroxypalmitoyl-[acyl-carrier-protein] hydro-lyase
   H2O + Hexadecenoyl-ACP -> R-3-hydroxypalmitoyl-acyl-carrierprotein-  (cytosol)
   MetaNetX MNXR137757

73. Hexadecanoyl-[acyl-carrier protein]:malonyl-CoA  C-acyltransferase
   NADH + H+ + Hexadecenoyl-ACP -> Palmitoyl-ACP + NAD  (cytosol)
   MetaNetX MNXR137755

74. (S)-2-Aceto-2-hydroxybutanoate pyruvate-lyase (carboxylating), EC 2.2.1.6
   2-Oxobutyrate + 2-Hydroxyethyl-ThPP -> TPP + 2-Aceto-2-hydroxybutanoate  (cytosol)
   Rhea 33694; KEGG R04673; MetaNetX MNXR134462, MNXR95215